Transport, extracellular in an organism or community that the file does not name (part 2 of 2)
Subsystem of Pseudomonas_A_stutzeri_MAG_01_testmultiplegenomes (TheMEMOLab/SalmonMicrobialGenomeAtlas_SMGA), a genome-scale metabolic model of an organism or community that the file does not name. It holds 131 reactions and 152 genes.

- ATP [cytosol] + H2O [cytosol] + D-Methionine [extracellular space] → ADP [cytosol] + H+ [cytosol] + D-Methionine [cytosol] + phosphate [cytosol]. D-methionine transport via ABC system, encoded by Pseudomonas_A_stutzeri_MAG_01__testmultiplegenomes.RAST.CDS.3371 and Pseudomonas_A_stutzeri_MAG_01__testmultiplegenomes.RAST.CDS.3370.
- ATP [cytosol] + H2O [cytosol] + L-Methionine Sulfoxide [extracellular space] → ADP [cytosol] + H+ [cytosol] + L-Methionine Sulfoxide [cytosol] + phosphate [cytosol]. L-methionine S-oxide transport via ABC system, encoded by Pseudomonas_A_stutzeri_MAG_01__testmultiplegenomes.RAST.CDS.3370 and Pseudomonas_A_stutzeri_MAG_01__testmultiplegenomes.RAST.CDS.3371.
- ATP [cytosol] + H2O [cytosol] + L-methionine-R-sulfoxide [extracellular space] → ADP [cytosol] + H+ [cytosol] + L-methionine-R-sulfoxide [cytosol] + phosphate [cytosol]. L-methionine R-oxide transport via ABC system, encoded by Pseudomonas_A_stutzeri_MAG_01__testmultiplegenomes.RAST.CDS.3370 and Pseudomonas_A_stutzeri_MAG_01__testmultiplegenomes.RAST.CDS.3371.
- ATP [cytosol] + H2O [cytosol] + L-methionine [extracellular space] → ADP [cytosol] + H+ [cytosol] + L-methionine [cytosol] + phosphate [cytosol]. L-methionine transport via ABC system, encoded by (Pseudomonas_A_stutzeri_MAG_01__testmultiplegenomes.RAST.CDS.3371 and Pseudomonas_A_stutzeri_MAG_01__testmultiplegenomes.RAST.CDS.3370) or (Pseudomonas_A_stutzeri_MAG_01__testmultiplegenomes.RAST.CDS.3372 or Pseudomonas_A_stutzeri_MAG_01__testmultiplegenomes.RAST.CDS.2143).
- D-Mannitol [extracellular space] + Phosphoenolpyruvate [cytosol] → D-Mannitol 1-phosphate [cytosol] + Pyruvate [cytosol]. mannitol transport via PEP:Pyr PTS, encoded by Pseudomonas_A_stutzeri_MAG_01__testmultiplegenomes.RAST.CDS.62.
- H+ [extracellular space] + Mn2+ [extracellular space] → H+ [cytosol] + Mn2+ [cytosol]. manganese transport in via proton symport, no gene assigned.
- ATP [cytosol] + H2O [cytosol] + methanesulfonate [extracellular space] → ADP [cytosol] + H+ [cytosol] + methanesulfonate [cytosol] + phosphate [cytosol]. methanesulfonate transport via ABC system (periplasm), encoded by Pseudomonas_A_stutzeri_MAG_01__testmultiplegenomes.RAST.CDS.1880 or Pseudomonas_A_stutzeri_MAG_01__testmultiplegenomes.RAST.CDS.1882 or Pseudomonas_A_stutzeri_MAG_01__testmultiplegenomes.RAST.CDS.1883.
- H+ [extracellular space] + Sodium [cytosol] ⇌ H+ [cytosol] + Sodium [extracellular space]. Sodium Proton Antiporter (H:Na Is 1:1), encoded by Pseudomonas_A_stutzeri_MAG_01__testmultiplegenomes.RAST.CDS.2728 or Pseudomonas_A_stutzeri_MAG_01__testmultiplegenomes.RAST.CDS.3770 or Pseudomonas_A_stutzeri_MAG_01__testmultiplegenomes.RAST.CDS.1816 or Pseudomonas_A_stutzeri_MAG_01__testmultiplegenomes.RAST.CDS.427 or Pseudomonas_A_stutzeri_MAG_01__testmultiplegenomes.RAST.CDS.1399 or Pseudomonas_A_stutzeri_MAG_01__testmultiplegenomes.RAST.CDS.1399 or Pseudomonas_A_stutzeri_MAG_01__testmultiplegenomes.RAST.CDS.3841 or Pseudomonas_A_stutzeri_MAG_01__testmultiplegenomes.RAST.CDS.1182 or Pseudomonas_A_stutzeri_MAG_01__testmultiplegenomes.RAST.CDS.1180 or Pseudomonas_A_stutzeri_MAG_01__testmultiplegenomes.RAST.CDS.1183 or Pseudomonas_A_stutzeri_MAG_01__testmultiplegenomes.RAST.CDS.1181 or Pseudomonas_A_stutzeri_MAG_01__testmultiplegenomes.RAST.CDS.145 or Pseudomonas_A_stutzeri_MAG_01__testmultiplegenomes.RAST.CDS.1428 or Pseudomonas_A_stutzeri_MAG_01__testmultiplegenomes.RAST.CDS.2566.
- Ammonium [extracellular space] ⇌ Ammonium [cytosol]. Transport of Ammonium ion, no gene assigned.
- H+ + NADH + 2 Nitric oxide ⇌ H2O + Nitrous oxide + NAD+ in the cytosol. NADH:flavorubredoxin oxidoreductase, reversible, encoded by Pseudomonas_A_stutzeri_MAG_01__testmultiplegenomes.RAST.CDS.1643 or Pseudomonas_A_stutzeri_MAG_01__testmultiplegenomes.RAST.CDS.1642.
- ATP [cytosol] + H2O [cytosol] + nickel [extracellular space] → ADP [cytosol] + H+ [cytosol] + nickel [cytosol] + phosphate [cytosol]. nickel transport via ABC system (EC 3.6.3.24), encoded by Pseudomonas_A_stutzeri_MAG_01__testmultiplegenomes.RAST.CDS.18 or Pseudomonas_A_stutzeri_MAG_01__testmultiplegenomes.RAST.CDS.3628.
- NMN [extracellular space] → NMN [cytosol]. NMN permease, encoded by Pseudomonas_A_stutzeri_MAG_01__testmultiplegenomes.RAST.CDS.1258.
- H+ [extracellular space] + Nitrite [extracellular space] → H+ [cytosol] + Nitrite [cytosol]. nitrite transport in via proton symport, irreversible, encoded by Pseudomonas_A_stutzeri_MAG_01__testmultiplegenomes.RAST.CDS.2370 or Pseudomonas_A_stutzeri_MAG_01__testmultiplegenomes.RAST.CDS.3567.
- H+ [extracellular space] + Nitrate [extracellular space] → H+ [cytosol] + Nitrate [cytosol]. nitrate transport in via proton symport, encoded by Pseudomonas_A_stutzeri_MAG_01__testmultiplegenomes.RAST.CDS.2370 or Pseudomonas_A_stutzeri_MAG_01__testmultiplegenomes.RAST.CDS.3567.
- O2 [extracellular space] → O2 [cytosol]. O2 transport in via diffusion, no gene assigned.
- H+ [extracellular space] + octadecanoate (n-C18:0) [extracellular space] → H+ [cytosol] + octadecanoate (n-C18:0) [cytosol]. Octadecanoate transport via proton symport, encoded by Pseudomonas_A_stutzeri_MAG_01__testmultiplegenomes.RAST.CDS.4483.
- oxalate(2-) [cytosol] → oxalate(2-) [extracellular space]. Oxalate secretion by diffusion, no gene assigned.
- ATP [cytosol] + H2O [cytosol] + Lead [cytosol] → ADP [cytosol] + H+ [cytosol] + Lead [extracellular space] + phosphate [cytosol]. Lead (Pb+2) ABC transporter, encoded by Pseudomonas_A_stutzeri_MAG_01__testmultiplegenomes.RAST.CDS.2459 or Pseudomonas_A_stutzeri_MAG_01__testmultiplegenomes.RAST.CDS.192 or Pseudomonas_A_stutzeri_MAG_01__testmultiplegenomes.RAST.CDS.1737 or Pseudomonas_A_stutzeri_MAG_01__testmultiplegenomes.RAST.CDS.373 or Pseudomonas_A_stutzeri_MAG_01__testmultiplegenomes.RAST.CDS.4288.
- H+ [extracellular space] + L-phenylalanine [extracellular space] ⇌ H+ [cytosol] + L-phenylalanine [cytosol]. L-phenylalanine reversible transport via proton symport, encoded by Pseudomonas_A_stutzeri_MAG_01__testmultiplegenomes.RAST.CDS.2014.
- ATP [cytosol] + H2O [cytosol] + phosphate [extracellular space] → ADP [cytosol] + H+ [cytosol] + 2 phosphate [cytosol]. phosphate transport via ABC system (EC 3.6.3.27), encoded by (Pseudomonas_A_stutzeri_MAG_01__testmultiplegenomes.RAST.CDS.1540 or Pseudomonas_A_stutzeri_MAG_01__testmultiplegenomes.RAST.CDS.2618) or Pseudomonas_A_stutzeri_MAG_01__testmultiplegenomes.RAST.CDS.1541 or Pseudomonas_A_stutzeri_MAG_01__testmultiplegenomes.RAST.CDS.1543 or Pseudomonas_A_stutzeri_MAG_01__testmultiplegenomes.RAST.CDS.4464 or Pseudomonas_A_stutzeri_MAG_01__testmultiplegenomes.RAST.CDS.1542.
- H+ [extracellular space] + phosphate [extracellular space] → H+ [cytosol] + phosphate [cytosol]. PIt6b irreversible, encoded by Pseudomonas_A_stutzeri_MAG_01__testmultiplegenomes.RAST.CDS.2885.
- 3 Sodium [extracellular space] + phosphate [extracellular space] → 3 Sodium [cytosol] + phosphate [cytosol]. PIt7ir, encoded by Pseudomonas_A_stutzeri_MAG_01__testmultiplegenomes.RAST.CDS.2616 or Pseudomonas_A_stutzeri_MAG_01__testmultiplegenomes.RAST.CDS.3026 or Pseudomonas_A_stutzeri_MAG_01__testmultiplegenomes.RAST.CDS.1529 or Pseudomonas_A_stutzeri_MAG_01__testmultiplegenomes.RAST.CDS.1562.
- H+ [cytosol] + Diphosphate [cytosol] → H+ [extracellular space] + Diphosphate [extracellular space]. Diphosphate export via proton symport, encoded by Pseudomonas_A_stutzeri_MAG_01__testmultiplegenomes.RAST.CDS.2885.
- ATP [cytosol] + H2O [cytosol] + Phosphonate [extracellular space] ⇌ ADP [cytosol] + H+ [cytosol] + phosphate [cytosol] + Phosphonate [cytosol]. phosphonate transport via ABC system, encoded by Pseudomonas_A_stutzeri_MAG_01__testmultiplegenomes.RAST.CDS.3689 or Pseudomonas_A_stutzeri_MAG_01__testmultiplegenomes.RAST.CDS.3688 or Pseudomonas_A_stutzeri_MAG_01__testmultiplegenomes.RAST.CDS.3687 or (Pseudomonas_A_stutzeri_MAG_01__testmultiplegenomes.RAST.CDS.952 or Pseudomonas_A_stutzeri_MAG_01__testmultiplegenomes.RAST.CDS.2729).
- Sodium [extracellular space] + L-proline [extracellular space] → Sodium [cytosol] + L-proline [cytosol]. Na+/Proline-L Symporter, encoded by Pseudomonas_A_stutzeri_MAG_01__testmultiplegenomes.RAST.CDS.3192 or Pseudomonas_A_stutzeri_MAG_01__testmultiplegenomes.RAST.CDS.3191 or Pseudomonas_A_stutzeri_MAG_01__testmultiplegenomes.RAST.CDS.3504 or Pseudomonas_A_stutzeri_MAG_01__testmultiplegenomes.RAST.CDS.1913 or Pseudomonas_A_stutzeri_MAG_01__testmultiplegenomes.RAST.CDS.1910.
- ATP [cytosol] + H2O [cytosol] + Putrescine [extracellular space] → ADP [cytosol] + H+ [cytosol] + phosphate [cytosol] + Putrescine [cytosol]. Putrescine-ABC transport (EC 3.6.3.31), encoded by ((Pseudomonas_A_stutzeri_MAG_01__testmultiplegenomes.RAST.CDS.158 or Pseudomonas_A_stutzeri_MAG_01__testmultiplegenomes.RAST.CDS.4669) and (Pseudomonas_A_stutzeri_MAG_01__testmultiplegenomes.RAST.CDS.159 or Pseudomonas_A_stutzeri_MAG_01__testmultiplegenomes.RAST.CDS.4670) and (Pseudomonas_A_stutzeri_MAG_01__testmultiplegenomes.RAST.CDS.160 or Pseudomonas_A_stutzeri_MAG_01__testmultiplegenomes.RAST.CDS.4671)) or Pseudomonas_A_stutzeri_MAG_01__testmultiplegenomes.RAST.CDS.4239 or (Pseudomonas_A_stutzeri_MAG_01__testmultiplegenomes.RAST.CDS.229 or Pseudomonas_A_stutzeri_MAG_01__testmultiplegenomes.RAST.CDS.4237) or (Pseudomonas_A_stutzeri_MAG_01__testmultiplegenomes.RAST.CDS.4668 or Pseudomonas_A_stutzeri_MAG_01__testmultiplegenomes.RAST.CDS.4667) or Pseudomonas_A_stutzeri_MAG_01__testmultiplegenomes.RAST.CDS.4236 or Pseudomonas_A_stutzeri_MAG_01__testmultiplegenomes.RAST.CDS.4238.
- H+ [extracellular space] + Riboflavin [extracellular space] ⇌ H+ [cytosol] + Riboflavin [cytosol]. riboflavin transport in via proton symport reversible, no gene assigned.
- Phosphoenolpyruvate [cytosol] + Salicin [extracellular space] → Pyruvate [cytosol] + Salicin 6-phosphate [cytosol]. salicin transport via PEP:Pyr PTS, encoded by Pseudomonas_A_stutzeri_MAG_01__testmultiplegenomes.RAST.CDS.62.
- Phosphoenolpyruvate [cytosol] + D-glucitol [extracellular space] → Pyruvate [cytosol] + D-Sorbitol 6-phosphate [cytosol]. D sorbitol transport via PEPPyr PTS, encoded by Pseudomonas_A_stutzeri_MAG_01__testmultiplegenomes.RAST.CDS.62.
- ATP [cytosol] + H2O [cytosol] + Siroheme [extracellular space] → ADP [cytosol] + H+ [cytosol] + phosphate [cytosol] + Siroheme [cytosol]. Siroheme transport via ABC system, no gene assigned.
- H+ [extracellular space] + sulfate [extracellular space] ⇌ H+ [cytosol] + sulfate [cytosol]. sulfate transport in via proton symport, encoded by Pseudomonas_A_stutzeri_MAG_01__testmultiplegenomes.RAST.CDS.4040 or Pseudomonas_A_stutzeri_MAG_01__testmultiplegenomes.RAST.CDS.1210 or Pseudomonas_A_stutzeri_MAG_01__testmultiplegenomes.RAST.CDS.4041 or Pseudomonas_A_stutzeri_MAG_01__testmultiplegenomes.RAST.CDS.4342.
- ATP [cytosol] + H2O [cytosol] + Spermidine [extracellular space] → ADP [cytosol] + H+ [cytosol] + phosphate [cytosol] + Spermidine [cytosol]. spermidine transport via ABC system (EC 3.6.3.31), encoded by ((Pseudomonas_A_stutzeri_MAG_01__testmultiplegenomes.RAST.CDS.4670 or Pseudomonas_A_stutzeri_MAG_01__testmultiplegenomes.RAST.CDS.159) and (Pseudomonas_A_stutzeri_MAG_01__testmultiplegenomes.RAST.CDS.160 or Pseudomonas_A_stutzeri_MAG_01__testmultiplegenomes.RAST.CDS.4671) and (Pseudomonas_A_stutzeri_MAG_01__testmultiplegenomes.RAST.CDS.158 or Pseudomonas_A_stutzeri_MAG_01__testmultiplegenomes.RAST.CDS.4669)) or Pseudomonas_A_stutzeri_MAG_01__testmultiplegenomes.RAST.CDS.4239 or (Pseudomonas_A_stutzeri_MAG_01__testmultiplegenomes.RAST.CDS.229 or Pseudomonas_A_stutzeri_MAG_01__testmultiplegenomes.RAST.CDS.4237) or Pseudomonas_A_stutzeri_MAG_01__testmultiplegenomes.RAST.CDS.4236 or Pseudomonas_A_stutzeri_MAG_01__testmultiplegenomes.RAST.CDS.4238.
- H+ [extracellular space] + Succinate [extracellular space] ⇌ H+ [cytosol] + Succinate [cytosol]. succinate transport via proton symport, no gene assigned.
- Phosphoenolpyruvate [cytosol] + Sucrose [extracellular space] → Pyruvate [cytosol] + Sucrose 6-phosphate [cytosol]. sucrose transport via PEP:Pyr PTS, encoded by Pseudomonas_A_stutzeri_MAG_01__testmultiplegenomes.RAST.CDS.62.
- ATP [cytosol] + H2O [cytosol] + sulfoacetate [extracellular space] → ADP [cytosol] + H+ [cytosol] + phosphate [cytosol] + sulfoacetate [cytosol]. sulfoacetate transport via ABC system, encoded by Pseudomonas_A_stutzeri_MAG_01__testmultiplegenomes.RAST.CDS.1880 or Pseudomonas_A_stutzeri_MAG_01__testmultiplegenomes.RAST.CDS.1882 or Pseudomonas_A_stutzeri_MAG_01__testmultiplegenomes.RAST.CDS.1883.
- ATP [cytosol] + H2O [cytosol] + sulfate [extracellular space] → ADP [cytosol] + H+ [cytosol] + phosphate [cytosol] + sulfate [cytosol]. sulfate transport via ABC system (EC 3.6.3.25), encoded by (Pseudomonas_A_stutzeri_MAG_01__testmultiplegenomes.RAST.CDS.790 or Pseudomonas_A_stutzeri_MAG_01__testmultiplegenomes.RAST.CDS.1871) and Pseudomonas_A_stutzeri_MAG_01__testmultiplegenomes.RAST.CDS.1873 and Pseudomonas_A_stutzeri_MAG_01__testmultiplegenomes.RAST.CDS.1874 and (Pseudomonas_A_stutzeri_MAG_01__testmultiplegenomes.RAST.CDS.791 or Pseudomonas_A_stutzeri_MAG_01__testmultiplegenomes.RAST.CDS.1872).
- H+ [extracellular space] + Thymidine [extracellular space] ⇌ H+ [cytosol] + Thymidine [cytosol]. Thymidine Transport in via Proton Symport Reversible, encoded by Pseudomonas_A_stutzeri_MAG_01__testmultiplegenomes.RAST.CDS.3966.
- H+ [cytosol] + Thiamin [extracellular space] ⇌ H+ [extracellular space] + Thiamin [cytosol]. Thiamine Transport in via Proton Antiport, encoded by Pseudomonas_A_stutzeri_MAG_01__testmultiplegenomes.RAST.CDS.1848.
- Phosphoenolpyruvate [cytosol] + Trehalose [extracellular space] → Pyruvate [cytosol] + alpha,alpha-Trehalose 6-phosphate [cytosol]. trehalose transport via PEP:Pyr PTS (EC 2.7.1.69), encoded by Pseudomonas_A_stutzeri_MAG_01__testmultiplegenomes.RAST.CDS.62.
- H+ [extracellular space] + L-tryptophan [extracellular space] ⇌ H+ [cytosol] + L-tryptophan [cytosol]. L-tryptophan reversible transport via proton symport, encoded by Pseudomonas_A_stutzeri_MAG_01__testmultiplegenomes.RAST.CDS.2014.
- ATP [cytosol] + H2O [cytosol] + thiosulfate(2-) [extracellular space] → ADP [cytosol] + H+ [cytosol] + phosphate [cytosol] + thiosulfate(2-) [cytosol]. thiosulfate transport via ABC system (EC 3.6.3.25), encoded by (Pseudomonas_A_stutzeri_MAG_01__testmultiplegenomes.RAST.CDS.1871 or Pseudomonas_A_stutzeri_MAG_01__testmultiplegenomes.RAST.CDS.790) or Pseudomonas_A_stutzeri_MAG_01__testmultiplegenomes.RAST.CDS.1874.
- H+ [extracellular space] + tetradecanoate (n-C14:0) [extracellular space] → H+ [cytosol] + tetradecanoate (n-C14:0) [cytosol]. Tetradecanoate transport via proton symport, encoded by Pseudomonas_A_stutzeri_MAG_01__testmultiplegenomes.RAST.CDS.4483.
- H+ [extracellular space] + L-tyrosine [extracellular space] ⇌ H+ [cytosol] + L-tyrosine [cytosol]. L-tyrosine reversible transport via proton symport, encoded by Pseudomonas_A_stutzeri_MAG_01__testmultiplegenomes.RAST.CDS.2014.
- H+ [extracellular space] + uracil [extracellular space] → H+ [cytosol] + uracil [cytosol]. uracil transport in via proton symport, encoded by Pseudomonas_A_stutzeri_MAG_01__testmultiplegenomes.RAST.CDS.1848 or Pseudomonas_A_stutzeri_MAG_01__testmultiplegenomes.RAST.CDS.2284 or Pseudomonas_A_stutzeri_MAG_01__testmultiplegenomes.RAST.CDS.2284.
- Urea [extracellular space] ⇌ Urea [cytosol]. Urea Transport via Facilitate Diffusion, encoded by Pseudomonas_A_stutzeri_MAG_01__testmultiplegenomes.RAST.CDS.1049.
- H+ [extracellular space] + Uridine [extracellular space] ⇌ H+ [cytosol] + Uridine [cytosol]. Uridine Transport in via Proton Symport Reversible, encoded by Pseudomonas_A_stutzeri_MAG_01__testmultiplegenomes.RAST.CDS.3966.
- ATP [cytosol] + H2O [cytosol] + L-valine [extracellular space] → ADP [cytosol] + H+ [cytosol] + phosphate [cytosol] + L-valine [cytosol]. L-valine transport via ABC system, encoded by Pseudomonas_A_stutzeri_MAG_01__testmultiplegenomes.RAST.CDS.2089 or Pseudomonas_A_stutzeri_MAG_01__testmultiplegenomes.RAST.CDS.2088 or Pseudomonas_A_stutzeri_MAG_01__testmultiplegenomes.RAST.CDS.2091 or Pseudomonas_A_stutzeri_MAG_01__testmultiplegenomes.RAST.CDS.2090 or Pseudomonas_A_stutzeri_MAG_01__testmultiplegenomes.RAST.CDS.2087.
- H+ [extracellular space] + L-valine [extracellular space] ⇌ H+ [cytosol] + L-valine [cytosol]. L-valine reversible transport via proton symport, encoded by Pseudomonas_A_stutzeri_MAG_01__testmultiplegenomes.RAST.CDS.3754.
- L-glutamate [extracellular space] + Sodium [extracellular space] → L-glutamate [cytosol] + Sodium [cytosol]. Major Facilitator (Mfs) Tcdb:2.A.18.6.3, encoded by Pseudomonas_A_stutzeri_MAG_01__testmultiplegenomes.RAST.CDS.4302 or Pseudomonas_A_stutzeri_MAG_01__testmultiplegenomes.RAST.CDS.778.
- ATP [cytosol] + Cu2+ [extracellular space] + H2O [cytosol] → ADP [cytosol] + Cu2+ [cytosol] + H+ [cytosol] + phosphate [cytosol]. Copper transport via ABC system (EC 3.6.3.4), encoded by Pseudomonas_A_stutzeri_MAG_01__testmultiplegenomes.RAST.CDS.1101 or Pseudomonas_A_stutzeri_MAG_01__testmultiplegenomes.RAST.CDS.2459 or Pseudomonas_A_stutzeri_MAG_01__testmultiplegenomes.RAST.CDS.4288 or Pseudomonas_A_stutzeri_MAG_01__testmultiplegenomes.RAST.CDS.373 or Pseudomonas_A_stutzeri_MAG_01__testmultiplegenomes.RAST.CDS.192 or Pseudomonas_A_stutzeri_MAG_01__testmultiplegenomes.RAST.CDS.1737.
- ATP [cytosol] + Cu2+ [cytosol] + H2O [cytosol] → ADP [cytosol] + Cu2+ [extracellular space] + H+ [cytosol] + phosphate [cytosol]. Copper export via ATPase (EC 3.6.3, 3.6.3.4), encoded by Pseudomonas_A_stutzeri_MAG_01__testmultiplegenomes.RAST.CDS.2459 or Pseudomonas_A_stutzeri_MAG_01__testmultiplegenomes.RAST.CDS.1101 or Pseudomonas_A_stutzeri_MAG_01__testmultiplegenomes.RAST.CDS.4288 or Pseudomonas_A_stutzeri_MAG_01__testmultiplegenomes.RAST.CDS.1737 or Pseudomonas_A_stutzeri_MAG_01__testmultiplegenomes.RAST.CDS.192 or Pseudomonas_A_stutzeri_MAG_01__testmultiplegenomes.RAST.CDS.373.
- Fe3+ [cytosol] → Fe3+ [extracellular space]. Transport of Ferrous Iron into Blood, no gene assigned.
- ATP [cytosol] + Fe3+ [extracellular space] + H2O [cytosol] → ADP [cytosol] + Fe3+ [cytosol] + H+ [cytosol] + phosphate [cytosol]. iron (III) transport via ABC system (EC 3.6.3.30), no gene assigned.
- ATP [cytosol] + 2 Citrate [extracellular space] + Fe3+ [extracellular space] + H2O [cytosol] → ADP [cytosol] + 2 Citrate [cytosol] + Fe3+ [cytosol] + H+ [cytosol] + phosphate [cytosol]. iron (III) dicitrate transport via ABC system, encoded by Pseudomonas_A_stutzeri_MAG_01__testmultiplegenomes.RAST.CDS.233.
- ATP [cytosol] + H2O [cytosol] + L-lysine [extracellular space] → ADP [cytosol] + H+ [cytosol] + L-lysine [cytosol] + phosphate [cytosol]. L-lysine transport via ABC system (EC 3.6.3.21), encoded by Pseudomonas_A_stutzeri_MAG_01__testmultiplegenomes.RAST.CDS.1459.
- H+ [extracellular space] + L-lysine [cytosol] ⇌ H+ [cytosol] + L-lysine [extracellular space]. L-lysine transport out via proton antiport reversible, encoded by Pseudomonas_A_stutzeri_MAG_01__testmultiplegenomes.RAST.CDS.2355 or Pseudomonas_A_stutzeri_MAG_01__testmultiplegenomes.RAST.CDS.4336 or Pseudomonas_A_stutzeri_MAG_01__testmultiplegenomes.RAST.CDS.1146 or Pseudomonas_A_stutzeri_MAG_01__testmultiplegenomes.RAST.CDS.4078 or Pseudomonas_A_stutzeri_MAG_01__testmultiplegenomes.RAST.CDS.385 or Pseudomonas_A_stutzeri_MAG_01__testmultiplegenomes.RAST.CDS.2149.
- ATP [cytosol] + H2O [cytosol] + magnesium [extracellular space] → ADP [cytosol] + H+ [cytosol] + magnesium [cytosol] + phosphate [cytosol]. magnesium transport via ABC system (EC 3.6.3.2), no gene assigned.
- magnesium [cytosol] ⇌ magnesium [extracellular space]. magnesium transport in/out via permease (no H+), encoded by Pseudomonas_A_stutzeri_MAG_01__testmultiplegenomes.RAST.CDS.3330.
- ATP [cytosol] + H2O [cytosol] + Ornithine [extracellular space] → ADP [cytosol] + H+ [cytosol] + Ornithine [cytosol] + phosphate [cytosol]. ornithine transport via ABC system (EC 3.6.3.21), encoded by Pseudomonas_A_stutzeri_MAG_01__testmultiplegenomes.RAST.CDS.1459.
- L-arginine [extracellular space] + Ornithine [cytosol] ⇌ L-arginine [cytosol] + Ornithine [extracellular space]. Y+Lat2 Utilized Transport, encoded by Pseudomonas_A_stutzeri_MAG_01__testmultiplegenomes.RAST.CDS.1590.